Cardiolipin Biosynthesis CL(a-13:0/i-17:0/i-22:0/i-24:0) (SMP0047173, PW048079)

Organism: Homo sapiens
Category: Disease

Summary
Cardiolipin (CL) is an important component of the inner mitochondrial membrane where it constitutes about 20% of the total lipid composition. It is essential for the optimal function of numerous enzymes that are involved in mitochondrial energy metabolism. (Wikipedia) Cardiolipin biosynthesis occurs mainly in the mitochondria, but there also exists an alternative synthesis route for CDP-diacylglycerol that takes place in the endoplasmic reticulum. This second route may supplement this pathway. All membrane-localized enzymes are coloured dark green in the image. First, dihydroxyacetone phosphate (or glycerone phosphate) from glycolysis is used by the cytosolic enzyme glycerol-3-phosphate dehydrogenase [NAD(+)] to synthesize sn-glycerol 3-phosphate. Second, the mitochondrial outer membrane enzyme glycerol-3-phosphate acyltransferase esterifies an acyl-group to the sn-1 position of sn-glycerol 3-phosphate to form 1-acyl-sn-glycerol 3-phosphate (lysophosphatidic acid or LPA). Third, the enzyme 1-acyl-sn-glycerol-3-phosphate acyltransferase converts LPA into phosphatidic acid (PA or 1,2-diacyl-sn-glycerol 3-phosphate) by esterifying an acyl-group to the sn-2 position of the glycerol backbone. PA is then transferred to the inner mitochondrial membrane to continue cardiolipin synthesis. Fourth, magnesium-dependent phosphatidate cytidylyltransferase catalyzes the conversion of PA into CDP-diacylglycerol. Fifth, CDP-diacylglycerol--glycerol-3-phosphate 3-phosphatidyltransferase synthesizes phosphatidylglycerophosphate (PGP). Sixth, phosphatidylglycerophosphatase and protein-tyrosine phosphatase dephosphorylates PGP to form phosphatidylglycerol (PG). Last, cardiolipin synthase catalyzes the synthesis of cardiolipin by transferring a phosphatidyl group from a second CDP-diacylglycerol to PG. It requires a divalent metal cation cofactor. Newly synthesized cardiolipins undergo remodeling, a process carried out by the enzyme tafazzin. A mutated tafazzin gene disrupts this post-synthetic remodeling and causes Barth syndrome (BTHS), an X-linked human disease (PMID: 16973164). BTHS patients seem to lack acyl specificity and consequently, many potential cardiolipin species can exist (PMID: 16226238).

Reactions and transport
1. NADH + Dihydroxyacetone phosphate + Hydrogen Ion => NAD + Glycerol 3-phosphate; enzyme: Glycerol-3-phosphate dehydrogenase [NAD(+)], cytoplasmic (GPD1)
2. Anteisotridecanoyl-CoA + Glycerol 3-phosphate => Coenzyme A + LPA(a-13:0/0:0); enzyme: Glycerol-3-phosphate acyltransferase 1, mitochondrial (GPAM)
3. Isoheptadecanoyl-CoA + LPA(a-13:0/0:0) => Coenzyme A + PA(a-13:0/i-17:0); enzyme: 1-acyl-sn-glycerol-3-phosphate acyltransferase epsilon (AGPAT5)
4. Cytidine triphosphate + PA(a-13:0/i-17:0) => CDP-DG(a-13:0/i-17:0) + Pyrophosphate; enzyme: Phosphatidate cytidylyltransferase 2 (CDS2); EC 2.7.7.41
5. CDP-DG(a-13:0/i-17:0) + Glycerol 3-phosphate => Cytidine monophosphate + PGP(a-13:0/i-17:0); enzyme: CDP-diacylglycerol--glycerol-3-phosphate 3-phosphatidyltransferase, mitochondrial (PGS1); EC 2.7.8.5
6. Water + PGP(a-13:0/i-17:0) => Phosphate + PG(a-13:0/i-17:0); enzyme: Phosphatidylglycerophosphatase and protein-tyrosine phosphatase 1 (PTPMT1)
7. PG(a-13:0/i-17:0) + CDP-DG(i-22:0/i-24:0) => Cytidine monophosphate + CL(a-13:0/i-17:0/i-22:0/i-24:0); enzyme: Cardiolipin synthase (CRLS1)

Linked pathways
Glycolysis via Dihydroxyacetone phosphate

Proteins
Phosphatidate cytidylyltransferase 2 (CDS2, O95674); Cardiolipin synthase (CRLS1, Q9UJA2); CDP-diacylglycerol--glycerol-3-phosphate 3-phosphatidyltransferase, mitochondrial (PGS1, Q32NB8); Glycerol-3-phosphate acyltransferase 1, mitochondrial (GPAM, Q9HCL2); Glycerol-3-phosphate dehydrogenase [NAD(+)], cytoplasmic (GPD1, P21695); Phosphatidylglycerophosphatase and protein-tyrosine phosphatase 1 (PTPMT1, Q8WUK0); 1-acyl-sn-glycerol-3-phosphate acyltransferase epsilon (AGPAT5, Q9NUQ2)

Metabolites
Anteisotridecanoyl-CoA; CDP-DG(a-13:0/i-17:0); CDP-DG(i-22:0/i-24:0); CL(a-13:0/i-17:0/i-22:0/i-24:0); Coenzyme A; Cytidine monophosphate; Cytidine triphosphate; Dihydroxyacetone phosphate; Glycerol 3-phosphate; Hydrogen Ion; Isoheptadecanoyl-CoA; LPA(a-13:0/0:0); NAD; NADH; PA(a-13:0/i-17:0); PG(a-13:0/i-17:0); PGP(a-13:0/i-17:0); Phosphate; Pyrophosphate; Water

References
PMID 16678169, PMID 21173190, PMID 22409430, PMID 18238778, PMID 16460752, PMID 24549054, PMID 7772607, PMID 14702039, PMID 17974005